AGORA2 Salmonella enterica subsp enterica serovar Enteritidis str 640631: Others
Organism: Salmonella enterica subsp enterica serovar Enteritidis str 640631
8 reactions and 11 genes.

reaction | equation | compartment | EC | gene rule | PMID
Carnityl-CoA dehydratse | L-Carnitinyl-CoA <-> crotonobetainyl-CoA + H2O | cytosol | 4.2.1.149 | WP_000004387.1 or SEEE0631_RS26525 | -
2,3-dihydroxybenzoate adenylate synthase | 2,3-Dihydroxybenzoate + ATP + H+ -> (2,3-Dihydroxybenzoyl)adenylate + Diphosphate | cytosol | 2.7.7.58 | SEEE0631_RS40030 | -
Malonate decarboxylase | Malonate + H+ -> Acetate + CO2 | cytosol | 4.1.1.89 | unknown genes and WP_000679050.1 and unknown gene | -
Protein arginine iminohydrolase | L-Arginyl-Protein + H2O + H+ <-> Ammonium + Protein L-citrulline | cytosol | - | SEEE0631_RS40385 | -
NADPH protein-disulfide oxidoreductase | NADP+ + Protein dithiol <-> H+ + NADPH + Protein disulfide | cytosol | - | SEEE0631_RS28045 | -
Tricarballylate oxidase | Ubiquinone-8 + Tricarballylate -> cis-Aconitate + Ubiquinol-8 | cytosol | - | SEEE0631_RS37795 and SEEE0631_RS37800 | -
triphosphoribosyl-dephospho-CoA synthase | ATP + Dephospho-CoA + H+ <-> Adenine + 2-(5-triphosphoribosyl)-3-dephospho-CoA | cytosol | - | SEEE0631_RS42535 or WP_000706208.1 | -
Peptide-methionine thioredoxin-disulfide S-oxidoreductase | H2O + Peptide-L-methionine + Oxidized thioredoxin <-> Peptide-L-methionine (R)-S-oxide + Reduced thioredoxin | cytosol | - | SEEE0631_RS29660 | -

Genes: WP_000004387.1, SEEE0631_RS26525, SEEE0631_RS40030, WP_000679050.1, SEEE0631_RS40385, SEEE0631_RS28045, SEEE0631_RS37795, SEEE0631_RS37800, SEEE0631_RS42535, WP_000706208.1, SEEE0631_RS29660